# Cardiolipin Biosynthesis CL(10:0/17:0/i-17:0/i-19:0) (SMP0178529)

Organism: Homo sapiens
Category: Metabolite Pathway / Metabolic

## Summary
Cardiolipin (CL) is an important component of the inner mitochondrial membrane where it constitutes about 20% of the total lipid composition. It is essential for the optimal function of numerous enzymes that are involved in mitochondrial energy metabolism (Wikipedia). Cardiolipin biosynthesis occurs mainly in the mitochondria, but there also exists an alternative synthesis route for CDP-diacylglycerol that takes place in the endoplasmic reticulum. This second route may supplement this pathway. All membrane-localized enzymes are coloured dark green in the image. First, dihydroxyacetone phosphate (or glycerone phosphate) from glycolysis is used by the cytosolic enzyme glycerol-3-phosphate dehydrogenase [NAD(+)] to synthesize sn-glycerol 3-phosphate. Second, the mitochondrial outer membrane enzyme glycerol-3-phosphate acyltransferase esterifies an acyl-group to the sn-1 position of sn-glycerol 3-phosphate to form 1-acyl-sn-glycerol 3-phosphate (lysophosphatidic acid or LPA). Third, the enzyme 1-acyl-sn-glycerol-3-phosphate acyltransferase converts LPA into phosphatidic acid (PA or 1,2-diacyl-sn-glycerol 3-phosphate) by esterifying an acyl-group to the sn-2 position of the glycerol backbone. PA is then transferred to the inner mitochondrial membrane to continue cardiolipin synthesis. Fourth, magnesium-dependent phosphatidate cytidylyltransferase catalyzes the conversion of PA into CDP-diacylglycerol. Fifth, CDP-diacylglycerol--glycerol-3-phosphate 3-phosphatidyltransferase synthesizes phosphatidylglycerophosphate (PGP). Sixth, phosphatidylglycerophosphatase and protein-tyrosine phosphatase dephosphorylates PGP to form phosphatidylglycerol (PG). Last, cardiolipin synthase catalyzes the synthesis of cardiolipin by transferring a phosphatidyl group from a second CDP-diacylglycerol to PG. It requires a divalent metal cation cofactor.

## Reactions among these elements
1. Dihydroxyacetone phosphate + NADH => Glycerol 3-phosphate + NAD; catalyst: Glycerol-3-phosphate dehydrogenase [NAD(+)], cytoplasmic (GPD1)
2. Decanoyl-CoA + Glycerol 3-phosphate => Coenzyme A + LysoPA(10:0/0:0); catalyst: Glycerol-3-phosphate acyltransferase (GPAM), glycerol-3-phosphate acyltransferase
3. LysoPA(10:0/0:0) + Heptadecanoyl-CoA => Coenzyme A + PA(10:0/17:0); catalyst: 1-Acyl-sn-glycerol-3-phosphate acyltransferase epsilon

## Proteins
Glycerol-3-phosphate dehydrogenase [NAD(+)], cytoplasmic (GPD1, P21695); 1-Acyl-sn-glycerol-3-phosphate acyltransferase epsilon (AGPAT5, Q9NUQ2); Phosphatidate cytidylyltransferase 2 (CDS2, O95674); CDP-diacylglycerol--glycerol-3-phosphate 3-phosphatidyltransferase, mitochondrial (PGS1, Q32NB8); Phosphatidylglycerophosphatase and protein-tyrosine phosphatase 1 (PTPMT1, Q8WUK0); Cardiolipin synthase (CRLS1, Q9UJA2); Glycerol-3-phosphate acyltransferase

## Genes in the diagram
GPAM

## Metabolites
CDP-DG(i-17:0/i-19:0); Coenzyme A; Cytidine monophosphate; Cytidine triphosphate; Decanoyl-CoA; Dihydroxyacetone phosphate; Glycerol 3-phosphate; Heptadecanoyl-CoA; Hydrogen Ion; LysoPA(10:0/0:0); NAD; NADH; PA(10:0/17:0); PG(16:0/16:0); Phosphate; Pyrophosphate; Water

## References
PMID 16678169, PMID 21173190, PMID 22409430, PMID 18238778, PMID 16460752, PMID 24549054, PMID 7772607, PMID 14702039, PMID 17974005